One subsystem of Model Exported from COBRA Toolbox (emilpaulitz/PCM), a genome-scale metabolic model of an organism or community that the file does not name: 4 reactions and 5 genes.

- H2O, water + 2 Adenosine 5-triphosphate + Glutamine + Bicarbonate => 2 Adenosine 5-diphosphate + Orthophosphate + Glutamate + 2 H+, proton + Carbamoyl phosphate in the chloroplast. CBP synthase (EC 6.3.5.5), encoded by ATTaz_0_1G36220 and ATTaz_0_3G36810. Rhea 18633, 18634; KEGG R00575; MetaNetX MNXR96485.
- N-(L-Arginino)succinate <=> L-Arginine + 2 H+, proton + Fumarate in the chloroplast. 2-(Nomega-L-arginino)succinate arginine-lyase (fumarate-forming) (EC 4.3.2.1), encoded by ATTaz_0_5G19230. Rhea 24020, 24021; KEGG R01086; MetaNetX MNXR138059.
- L-Ornithine + Carbamoyl phosphate <=> Orthophosphate + L-Citrulline in the chloroplast. Carbamoyl-phosphate:L-ornithine carbamoyltransferase (EC 2.1.3.3), encoded by ATTaz_0_1G66580. Rhea 19513, 19514; KEGG R01398; MetaNetX MNXR102137.
- Adenosine 5-triphosphate + Aspartate + L-Citrulline => Diphosphate, Pyrophosphate + Adenosine 5-monophosphate + N-(L-Arginino)succinate in the chloroplast. L-Citrulline:L-aspartate ligase (AMP-forming) (EC 6.3.4.5), encoded by ATTaz_0_4G31920. Rhea 10932, 10933; KEGG R01954; MetaNetX MNXR138060.

Subsystem: MetaCyc:L-arginine biosynthesis I (via L-ornithine)